Drug metabolism in Acinetobacter baumannii AB TG2023
Subsystem of AGORA2 Acinetobacter baumannii AB TG2023, a genome-scale metabolic model of Acinetobacter baumannii AB TG2023, version 2.01. It holds 6 reactions and 2 genes.

1. Chloramphenicol Microbiota nitroreduction
   Chloramphenicol + proton + Nicotinamide adenine dinucleotide phosphate - reduced ⇌ Water + Nicotinamide adenine dinucleotide phosphate + Nitrosochloramphenicol  (cytosol)
   Genes: 1221276.3.1314.peg or 1221276.3.3623.peg

2. Cytochrome Cbb3 oxidase (Ubiquinol), periplasmatic
   4 proton [cytosol] + 0.5 O2 [cytosol] + Ubiquinol-8 [cytosol] → Water [cytosol] + 4 proton [periplasm] + Ubiquinone-8 [cytosol]

3. Clonazepam Microbiota nitroreduction
   Clonazepam + 3 proton + 3 Nicotinamide adenine dinucleotide phosphate - reduced ⇌ 7-Aminoclonazepam + 2 Water + 3 Nicotinamide adenine dinucleotide phosphate  (cytosol)
   Genes: 1221276.3.1314.peg or 1221276.3.3623.peg

4. H+/K+ Gastric/Non-Gastric P-ATPase And ABC ATPase, periplasmatic, EC 3.6.3.10, 3.6.3.12
   ATP [cytosol] + Water [cytosol] + potassium [periplasm] → ADP [cytosol] + proton [periplasm] + potassium [cytosol] + hydrogenphosphate [cytosol]

5. Nitrazepam Microbiota nitroreduction
   3 proton + 3 Nicotinamide adenine dinucleotide phosphate - reduced + Nitrazepam, Benzalin, Neozepam ⇌ 7-Amino Nitrozepam + 2 Water + 3 Nicotinamide adenine dinucleotide phosphate  (cytosol)
   Genes: 1221276.3.1314.peg or 1221276.3.3623.peg

6. NAD(P) transhydrogenase, periplasmatic, EC 1.6.1.1
   2 proton [periplasm] + Nicotinamide adenine dinucleotide - reduced [cytosol] + Nicotinamide adenine dinucleotide phosphate [cytosol] → 2 proton [cytosol] + Nicotinamide adenine dinucleotide [cytosol] + Nicotinamide adenine dinucleotide phosphate - reduced [cytosol]